One subsystem of AGORA2 Streptococcus pneumoniae GA47597, a genome-scale metabolic model of Streptococcus pneumoniae GA47597, version 2.01: 3 reactions and 1 gene.

reaction | equation | compartment | EC | gene rule | PMID
Myo-Inositol 1-Phosphatase | Water + 1D-myo-inositol 1-phosphate(2-) → myo-inositol + hydrogenphosphate | cytosol | 3.1.3.25 | CN37_RS09555 | -
Myo-Inositol 3-Phosphatase | Water + 1D-myo-inositol 3-phosphate(2-) → myo-inositol + hydrogenphosphate | cytosol | 3.1.3.25 | CN37_RS09555 | -
Myo-Inositol 4-Phosphatase | Water + 1D-myo-inositol 4-phosphate(2-) → myo-inositol + hydrogenphosphate | cytosol | 3.1.3.25 | CN37_RS09555 | -

Subsystem: Inositol phosphate metabolism